GFM_TBhypometabat680_SEED_model (celawson87/reverseEcology): genome-scale metabolic model of an organism or community that the file does not name
File TBhypometabat680.xml in the GitHub repository celawson87/reverseEcology.

The model has 625 reactions, 769 metabolites and 388 genes. Metabolites by compartment: cytosol_0 651, extracellular_0 118.
The model file names no subsystems; reactions are grouped by the subsystem or pathway that their identifiers have in BiGG, VMH, KEGG or MetaCyc, so a group may be only a fragment of its pathway.

Subsystems (reactions, genes):
- Reactions with no subsystem: 163, 120
- Transport: 65, 64
- Exchange and demand reactions: 59, 0
- Purine metabolism: 30, 17
- Pyrimidine metabolism: 21, 20
- Fatty acid biosynthesis: 17, 5
- Glycine, serine and threonine metabolism: 16, 17
- Glycolysis / Gluconeogenesis: 15, 17
- Phenylalanine, tyrosine and tryptophan biosynthesis: 13, 13
- Valine, leucine and isoleucine degradation: 12, 3
- Citrate cycle (TCA cycle): 11, 8
- Histidine metabolism: 11, 12
- Valine, leucine and isoleucine biosynthesis: 9, 7
- Arginine and proline metabolism: 9, 9
- Alanine, aspartate and glutamate metabolism: 9, 10
- Pantothenate and CoA biosynthesis: 9, 6
- Galactose metabolism: 9, 6
- Folate biosynthesis: 8, 5
- Nicotinate and nicotinamide metabolism: 8, 8
- Pentose phosphate pathway: 8, 9
- Amino sugar and nucleotide sugar metabolism: 7, 7
- Cysteine and methionine metabolism: 7, 7
- Lysine biosynthesis: 7, 6
- Terpenoid backbone biosynthesis: 7, 5
- Vitamin B6 metabolism: 7, 6
- Ubiquinone and other terpenoid-quinone biosynthesis: 6, 7
- One carbon pool by folate: 6, 4
- Peptidoglycan biosynthesis: 6, 4
- Glycerophospholipid metabolism: 4, 2
- Pyruvate metabolism: 4, 4
- Pentose and glucuronate interconversions: 3, 3
- Carotenoid biosynthesis: 3, 1
- Fructose and mannose metabolism: 3, 4
- D-Glutamine and D-glutamate metabolism: 3, 3
- Propanoate metabolism: 3, 1
- Glycerolipid metabolism: 3, 5
- Lysine degradation: 2, 1
- Phenylalanine metabolism: 2, 2
- Streptomycin biosynthesis: 2, 2
- Thiamine metabolism: 2, 2
- Methane metabolism: 2, 3
- D-Alanine metabolism: 2, 2
- Inositol phosphate metabolism: 2, 1
- Riboflavin metabolism: 2, 1
- beta-Alanine metabolism: 2, 2
- Glyoxylate and dicarboxylate metabolism: 2, 3
- Carbon fixation in photosynthetic organisms: 2, 4
- Tryptophan metabolism: 2, 2
- aerobic respiration I (cytochrome c): 2, 5
- Porphyrin and chlorophyll metabolism: 2, 2
- Starch and sucrose metabolism: 2, 4
- pentose phosphate pathway (oxidative branch) I: 1, 1
- superpathway of chorismate metabolism: 1, 1
- Glutathione metabolism: 1, 4
- Tyrosine metabolism: 1, 1
- ATP biosynthesis: 1, 2
- sedoheptulose bisphosphate bypass: 1, 1
- superpathway of histidine, purine, and pyrimidine biosynthesis: 1, 2
- enterobacterial common antigen biosynthesis: 1, 2
- rubber biosynthesis: 1, 2
- Carbon fixation pathways in prokaryotes: 1, 2
- (aminomethyl)phosphonate degradation: 1, 1
- Nitrogen metabolism: 1, 0
- aminopropanol phosphate biosynthesis II: 1, 0
- Tropane, piperidine and pyridine alkaloid biosynthesis: 1, 0

Biomass reaction GramNegativeBiomass auto biomass: 0.010648 Dianteisoheptadecanoylphosphatidylglycerol + 0.00309647 FAD + 0.00309647 2-Demethylmenaquinone 8 + 0.241799 L-Isoleucine + 0.50987 Glycine + 0.010648 Diisoheptadecanoylphosphatidylethanolamine + 0.00309647 NADP + 0.427934 L-Alanine + Protein biosynthesis + 0.0761465 L-Cysteine + 0.010648 Diisoheptadecanoylphosphatidylglycerol + 0.00309647 Zn2+ + 0.0250106 core oligosaccharide lipid A + 35.5403 H2O + 0.127801 L-Methionine + 0.154519 L-Phenylalanine + 0.0160207 dGTP + 0.0250106 Peptidoglycan polymer (n subunits) + 0.120677 L-Tyrosine + 0.00309647 CoA + 0.010648 Dianteisoheptadecanoylphosphatidylethanolamine + 0.00309647 Siroheme + 0.135407 GTP + 0.00309647 Cl- + 0.00309647 5-Methyltetrahydrofolate + 0.184355 L-Proline + 0.0908319 UTP + 0.00309647 Tetrahydrofolate + 0.00309647 Cu2+ + 0.352233 L-Valine + 0.010648 Stearoylcardiolipin (B. subtilis) + 0.00309647 10-Formyltetrahydrofolate + 0.375389 L-Leucine + 0.00309647 Spermidine + 0.00309647 Mn2+ + 0.00309647 Mg + 0.200831 L-Aspartate + 0.211073 L-Threonine + 0.285438 L-Lysine + 0.00309647 Putrescine + 0.00309647 Sulfate + 0.010648 Phosphatidylglycerol dioctadecanoyl + 0.010648 Isoheptadecanoylcardiolipin (B. subtilis) + 0.0792636 L-Histidine + 0.0472019 L-Tryptophan + RNA transcription + 0.00309647 TPP + 0.200831 L-Asparagine + 0.0250106 Bactoprenyl diphosphate + 0.179456 L-Serine + 0.219088 L-Glutamine + DNA replication + 0.00309647 Riboflavin + 0.00309647 Ca2+ + 0.0160207 dCTP + 0.00309647 Fe2+ + 0.010648 Anteisoheptadecanoylcardiolipin (B. subtilis) + 0.00309647 GSH + 0.00309647 Pyridoxal phosphate + 0.00309647 NAD + 0.00309647 Calomide + 0.00309647 Menaquinone 8 + 0.0160207 TTP + 0.00309647 Co2+ + 0.00309647 K+ + 0.0160207 dATP + 0.00309647 Ubiquinone-8 + 40.1102 ATP + 0.00309647 fe3 + 0.00309647 ACP + 0.00309647 S-Adenosyl-L-methionine + 0.0841036 CTP + 0.010648 phosphatidylethanolamine dioctadecanoyl + 0.246697 L-Arginine + 0.00309647 Heme + 0.219088 L-Glutamate => 40 ADP + 0.0250106 Peptidoglycan polymer (n-1 subunits) + 0.00309647 Dimethylbenzimidazole + 40 H+ + 0.00309647 Cobinamide + 0.00309647 apo-ACP + Biomass + 0.484601 PPi + 39.9969 Phosphate